One subsystem of filtered-Reactions.tbl (DriesClose/Validation-PaRMMoSaHN), a genome-scale metabolic model of an organism or community that the file does not name: 3 reactions and 4 genes.

1. cytochrome oxidase bd (ubiquinol-8: 2 protons) (periplasm), EC 7.1.1.7, 1.10.3.14
   2 H+ [cytosol] + 0.5 O2 [cytosol] + Ubiquinol-8 [cytosol] => H2O [cytosol] + 2 H+ [extracellular space] + Ubiquinone-8 [cytosol]
   Genes: MAHDIM_04280 and MAHDIM_04285

2. pyruvic (cytochrome b1) dehydrogenase, EC 1.2.5.1, 1.2.2.2
   H2O + Pyruvate + Ubiquinone-8 => CO2 + Acetate + Ubiquinol-8  (cytosol)
   Genes: MAHDIM_06895 or MAHDIM_11745

3. ubiquinol oxidase, EC 7.1.1.7, 1.10.3.14
   4 H+ [cytosol] + O2 [cytosol] + 2 Ubiquinol-8 [cytosol] => 2 H2O [cytosol] + 4 H+ [extracellular space] + 2 Ubiquinone-8 [cytosol]
   Genes: MAHDIM_04280 and MAHDIM_04285

Genes: MAHDIM_04280, MAHDIM_04285, MAHDIM_06895, MAHDIM_11745

Subsystem: pyruvate to cytochrome bd oxidase electron transfer